One subsystem of AGORA2 Salmonella enterica subsp enterica serovar Agona str 40 E 08, a genome-scale metabolic model of Salmonella enterica subsp enterica serovar Agona str 40 E 08, version 2.01: 28 reactions and 52 genes.

- D-ribulose 5-phosphate(2-) <-> D-Arabinose 5-phosphate in the cytosol. arabinose-5-phosphate isomerase (EC 5.3.1.13), encoded by SA40A_RS19300 or (SA40A_RS08015 or SA40A_RS29030). MetaNetX MNXR300.
- D-Altronate -> 2-Dehydro-3-deoxy-D-gluconate + H2O in the cytosol. altronate hydrolase (EC 4.2.1.7), encoded by SA40A_RS11830. MetaNetX MNXR686.
- 2-Dehydro-3-deoxy-D-gluconate + ATP -> 2-Dehydro-3-deoxy-D-gluconate 6-phosphate + ADP + H+ in the cytosol. 2-dehydro-3-deoxygluconokinase (EC 2.7.1.178, 2.7.1.45), encoded by SA40A_RS15965.
- 2-Dehydro-3-deoxy-D-gluconate + NAD+ <-> 2,5-Diketo-3-deoxy-D-gluconate + H+ + NADH in the cytosol. 2-deoxy-D-gluconate 3-dehydrogenase, encoded by WP_000602491.1 or SA40A_RS08020.
- L-arabinose <-> L-Ribulose in the cytosol. L-arabinose isomerase (EC 5.3.1.4), encoded by (WP_000151705.1 or SA40A_RS12055) or (SA40A_RS25435 or SA40A_RS22825 or SA40A_RS22720 or WP_001170625.1 or SA40A_RS12555). MetaNetX MNXR5440.
- 2-Deoxy-D-gluconate + NAD+ <-> 3-Dehydro-2-deoxy-D-gluconate + H+ + NADH in the cytosol. 2-deoxy-D-gluconate 3-dehydrogenase, encoded by SA40A_RS08020 or WP_000602491.1.
- D-ribose <-> D-ribulose in the cytosol. D ribose aldose ketose isomerase, encoded by SA40A_RS17995. MetaNetX MNXR71594.
- L-Galactono-1,4-lactone + O2 <-> L-ascorbate + Hydrogen peroxide + H+ in the cytosol. L-Galactono-1,4-lactone:oxygen 3-oxidoreductase, encoded by WP_000853982.1.
- D-gluconate + NAD+ <-> 5-Dehydro-D-gluconate + H+ + NADH in the cytosol. D-Gluconate:NAD+ 5-oxidoreductase, encoded by WP_000125688.1 or WP_000998688.1.
- gamma-D-Galactonolactone + H2O <-> D-Galactonate + H+ in the cytosol. D-Galactono-1,4-lactone hydroxyacylhydrolase, encoded by WP_000560527.1.
- ATP + D-Galacturonate <-> ADP + D-Galacturonate 1-phosphate in the cytosol. ATP:D-galacturonate 1-phosphotransferase, encoded by WP_000132082.1.
- D-glucuronate <-> D-Fructuronate in the cytosol. glucuronate isomerase (D-glucuronate) (EC 5.3.1.12), encoded by SA40A_RS07455 or WP_000190182.1. MetaNetX MNXR2849.
- D-Mannonate + NAD+ <-> D-Fructuronate + H+ + NADH in the cytosol. Mannonate oxidoreductase (EC 1.1.1.57), encoded by (SA40A_RS07705 or SA40A_RS19075 or SA40A_RS07460 or WP_001181241.1) or (WP_000379532.1 or WP_000437132.1). MetaNetX MNXR3421.
- D-Galacturonate <-> D-Tagaturonate in the cytosol. glucuronate isomerase (D-galacturonate) (EC 5.3.1.12), encoded by WP_000190182.1 or SA40A_RS07455. MetaNetX MNXR84894.
- 3-keto-L-gulonate-6-phosphate + H+ -> CO2 + L-Xylulose 5-phosphate in the cytosol. 3-keto-L-gulonate 6-phosphate decarboxylase (EC 4.1.1.85), encoded by SA40A_RS27440. MetaNetX MNXR3177.
- L-Ribulose 5-phosphate <-> L-Xylulose 5-phosphate in the cytosol. L-ribulose-5-phosphate 3-epimerase (EC 5.1.3.22, 5.-.-.-), encoded by 1265622.3.4555_37.peg or 1265622.3.4754_38.peg. MetaNetX MNXR5347.
- H+ + (R)-lactaldehyde + NADH <-> (R)-propane-1,2-diol + NAD+ in the cytosol. lacaldehyde reductase (R-propane-1,2-diol forming) (EC 1.1.1.77), encoded by WP_000009261.1 or SA40A_RS08230 or WP_000013562.1. MetaNetX MNXR30684.
- H+ + (R)-lactaldehyde + NADPH <-> (R)-propane-1,2-diol + NADP+ in the cytosol. Lacaldehyde reductase (R-propane-1,2-diol forming), NADPH (EC 1.1.1.21), encoded by SA40A_RS22560. MetaNetX MNXR15079.
- D-Mannonate -> 2-Dehydro-3-deoxy-D-gluconate + H2O in the cytosol. D-mannonate hydrolyase (EC 4.2.1.8), encoded by SA40A_RS07465 or WP_000815487.1. MetaNetX MNXR3617.
- ATP + D-ribulose 5-phosphate(2-) <-> ADP + H+ + D-Ribulose 1,5-bisphosphate in the cytosol. ATP:D-ribulose-5-phosphate 1-phosphotransferase (EC 2.7.1.19), encoded by WP_001274690.1 or SA40A_RS21345. MetaNetX MNXR8268.
- L-Ribulose 5-phosphate <-> D-xylulose 5-phosphate(2-) in the cytosol. L-ribulose-phosphate 4-epimerase (EC 5.1.3.4), encoded by SA40A_RS12050 or WP_000888680.1 or WP_000893168.1. MetaNetX MNXR4588.
- ATP + L-xylulose <-> ADP + H+ + L-Xylulose 1-phosphate in the cytosol. Rhamnulokinase (EC 2.7.1.5), encoded by SA40A_RS25125 or WP_000143953.1. MetaNetX MNXR73818.
- Undecaprenyl phosphate + UDP-D-galactose(2-) <-> alpha-D-Galactosyl-diphosphoundecaprenol + UMP in the cytosol. UDP galactose:undecaprenyl-phosphate galactose phosphotransferase, encoded by SA40A_RS22710.
- UDPglucose <-> H2O + UDP-4-dehydro-6-deoxy-D-glucose in the cytosol. UDP-glucose 4,6-hydro-lyase (UDP-4-dehydro-6-deoxy-D-glucose-forming), encoded by SA40A_RS07465 or WP_000815487.1.
- H2O + 2 NAD+ + UDPglucose <-> 3 H+ + 2 NADH + UDP-D-glucuronate in the cytosol. UDPglucoseNAD+ oxidoreductase (EC 1.1.1.22), encoded by SA40A_RS22700 or WP_000704825.1. MetaNetX MNXR70030.
- aldehydo-D-xylose <-> D-xylulose in the cytosol. xylose isomerase (EC 5.3.1.5), encoded by (SA40A_RS15730 or WP_001149561.1) or (WP_000790027.1 or SA40A_RS22110). MetaNetX MNXR93714.
- 3-dehydro-L-gulonate + NADP+ <-> (4R,5S)-4,5,6-trihydroxy-2,3-dioxohexanoate + H+ + NADPH in the cytosol. 3-Dehydro-L-gulonate:NAD+ 2-oxidoreductase (EC 1.1.1.130), encoded by SA40A_RS15695 or SA40A_RS15695. MetaNetX MNXR5409.
- (4R,5S)-4,5,6-trihydroxy-2,3-dioxohexanoate + H+ + NADH -> 3-dehydro-L-gulonate + NAD+ in the cytosol. 2,3 dioxo-L-gulonate reductase (EC 1.1.1.-), encoded by SA40A_RS15695 or SA40A_RS15695. MetaNetX MNXR1722.

Genes: SA40A_RS15695, SA40A_RS19300, SA40A_RS08015, SA40A_RS29030, SA40A_RS11830, WP_000151705.1, SA40A_RS12055, SA40A_RS25435, SA40A_RS22825, SA40A_RS22720, WP_001170625.1, SA40A_RS12555, SA40A_RS15965, WP_000602491.1, SA40A_RS08020, SA40A_RS17995, WP_000853982.1, WP_000125688.1, WP_000998688.1, WP_000560527.1, WP_000132082.1, SA40A_RS07455, WP_000190182.1, SA40A_RS27440, WP_000009261.1, SA40A_RS08230, WP_000013562.1, SA40A_RS22560, SA40A_RS07705, SA40A_RS19075, SA40A_RS07460, WP_001181241.1, WP_000379532.1, WP_000437132.1, SA40A_RS07465, WP_000815487.1, WP_001274690.1, SA40A_RS21345, 1265622.3.4555_37.peg, 1265622.3.4754_38.peg, SA40A_RS12050, WP_000888680.1, WP_000893168.1, SA40A_RS25125, WP_000143953.1, SA40A_RS22710, SA40A_RS22700, WP_000704825.1, SA40A_RS15730, WP_001149561.1, WP_000790027.1, SA40A_RS22110

Subsystem: Pentose and glucuronate interconversions